Citric acid cycle in Capnocytophaga ochracea F0287
Subsystem of AGORA2 Capnocytophaga ochracea F0287, a genome-scale metabolic model of Capnocytophaga ochracea F0287, version 2.01. It holds 15 reactions and 15 genes.

- FADH2 + Ubiquinone-8 <-> FAD + Ubiquinol-8 in the cytosol. succinate dehyrdogenase (EC 1.3.99.1), encoded by HMPREF1977_RS05495 and HMPREF1977_RS05500.
- 3-Carboxy-1-hydroxypropyl-ThPP + lipoamide <-> S-Succinyldihydrolipoamide + Thiamine diphosphate in the cytosol. 3-Carboxy-1-hydroxypropyl-ThPP:lipoamide (EC 1.2.4.2), encoded by 873517.3.2195_11.peg or 873517.3.2198_12.peg or 873517.3.529_13.peg.
- 2-Oxoglutarate + H+ + Thiamine diphosphate -> 3-Carboxy-1-hydroxypropyl-ThPP + CO2 in the cytosol. 2-oxoglutarate dehydrogenase (EC 1.2.4.2), encoded by 873517.3.2195_11.peg or 873517.3.2198_12.peg or 873517.3.529_13.peg.
- Fumarate + Menaquinol 8 -> Menaquinone 8 + Succinate in the cytosol. fumarate reductase (EC 1.3.99.1), encoded by 873517.3.897_23.peg or 873517.3.898_22.peg or 873517.3.899_25_32.peg.
- Menaquinone 8 + Succinate -> Fumarate + Menaquinol 8 in the cytosol. succinate dehydrogenase (irreversible) (menaquinone8), encoded by 873517.3.899_25_32.peg.
- 2-Demethylmenaquinol 8 + Fumarate -> 2-Demethylmenaquinone 8 + Succinate in the cytosol. fumarate reductase (EC 1.3.99.1), encoded by 873517.3.897_23.peg or 873517.3.898_22.peg or 873517.3.899_25_32.peg.
- FAD + Succinate <-> FADH2 + Fumarate in the cytosol. succinate dehydrogenase (EC 1.3.5.2), encoded by HMPREF1977_RS05495 and HMPREF1977_RS05500 and unknown gene.
- Fumarate + Ubiquinol-8 -> Ubiquinone-8 + Succinate in the cytosol. fumarate reductase (EC 1.3.99.1), no gene assigned.
- Ubiquinone-8 + Succinate -> Fumarate + Ubiquinol-8 in the cytosol. succinate dehydrogenase (irreversible) (EC 1.3.5.2), encoded by 873517.3.899_25_32.peg.
- Fumarate + H2O <-> L-malate in the cytosol. Fumarase (EC 4.2.1.2), encoded by 873517.3.401_36.peg.
- L-malate + NAD+ <-> H+ + NADH + Oxaloacetate in the cytosol. Malate Dehydrogenase (EC 1.1.1.299, 1.1.1.37), encoded by 873517.3.2151_38.peg.
- ITP(3-) + Oxaloacetate <-> CO2 + IDP(3-) + Phosphoenolpyruvate in the cytosol. ITP oxaloacetate carboxy lyase adding ITP phosphoenolpyruvate forming, encoded by HMPREF1977_RS00280 or WP_002670955.1.
- ATP + Oxaloacetate -> ADP + CO2 + Phosphoenolpyruvate in the cytosol. phosphoenolpyruvate carboxykinase (EC 4.1.1.49), encoded by 873517.3.263_20.peg.
- ATP + CoA + Succinate <-> ADP + phosphate + Succinyl-CoA in the cytosol. succinyl-CoA synthetase (ADP-forming) (EC 6.2.1.5), encoded by 873517.3.2187_21.peg or 873517.3.603_20.peg.
- dihydrolipoamide + Succinyl-CoA -> S-Succinyldihydrolipoamide + CoA in the cytosol. succinyl-CoA:enzyme N6-(dihydrolipoyl)lysine S-succinyltransferase, irreversible, encoded by 873517.3.2195_11.peg or 873517.3.2198_12.peg or 873517.3.529_13.peg.